Chloroalkane and chloroalkene degradation in Legionella pneumophila
Subsystem of 446.995 (emmamglass/PATHGENN), a genome-scale metabolic model of Legionella pneumophila. It holds 8 reactions and 13 genes.
The model file names no subsystems; reactions are grouped by the subsystem or pathway that their identifiers have in BiGG, VMH, KEGG or MetaCyc, so a group may be only a fragment of its pathway.
Gene identifiers with a prefix, such as ome:OLMES_3894, appear to be sequence matches in KEGG and can belong to other species.

1. cis-1,3-Dichloropropene chlorohydrolase (rxn03669_c), EC 3.8.1.5
   cis-1,3-Dichloropropene + H2O <-> cis-3-Chloro-2-propene-1-ol + H+ + Cl-  (cytosol)
   Genes: ome:OLMES_3894 or dia:Dtpsy_1592

2. 1,2-Dichloroethane halidohydrolase (rxn03596_c), EC 3.8.1.5
   Dutch liquid + H2O <-> 2-Chloroethanol + H+ + Cl-  (cytosol)
   Genes: ome:OLMES_3894 or dia:Dtpsy_1592

3. trans-1,3-Dichloropropene chlorohydrolase (rxn03668_c), EC 3.8.1.5
   trans-1,3-Dichloropropene + H2O <-> trans-3-Chloro-2-propene-1-ol + H+ + Cl-  (cytosol)
   Genes: ome:OLMES_3894 or dia:Dtpsy_1592

4. 2-Chloroethanol:Cytochrome C Oxidoreductase (rxn03597_c), EC 1.1.2.8
   Pyrroloquinoline-quinone + 2-Chloroethanol -> 2-Chloroethanal + PQQH2  (cytosol)
   Genes: bid:Bind_1201

5. Chloroacetaldehyde:NAD+ oxidoreductase (rxn03598_c), EC 1.2.1.-, 1.2.1.3
   2-Chloroethanal + H2O + NAD <-> Chloroacetic acid + NADH + 2 H+  (cytosol)
   Genes: bxe:Bxe_A0172 or lpo:LPO_1336

6. cis-3-Chloro-2-propene-1-ol:NAD+ oxidoreductase (rxn14089_c), EC 1.1.1.1
   NAD + cis-3-Chloro-2-propene-1-ol <-> cis-3-Chloroallyl aldehyde + NADH + H+  (cytosol)
   Genes: lpn:lpg2492 or reh:H16_B1699 or hya:HY04AAS1_1631 or ret:RHE_CH02884 or rpc:RPC_2107

7. rxn06890 (rxn06890_c), EC 1.2.1.3
   H2O + cis-3-Chloroallyl aldehyde -> cis-3-Chloroacrylic acid + 3 H+  (cytosol)
   Genes: bxe:Bxe_A0172 or lpo:LPO_1336

8. Reduced Ferredoxin:Acetylene Oxidoreductase (Atp-Hydrolysing) (rxn06926_c), EC 1.18.6.1
   Ethyne + H2O + ATP + H+ + Reducedferredoxin <-> Ethylene + ADP + Phosphate + Oxidizedferredoxin  (cytosol)
   Genes: cbol:CGC65_01890 or rva:Rvan_3556 or dsx:GD604_12490

Genes: ome:OLMES_3894, dia:Dtpsy_1592, cbol:CGC65_01890, rva:Rvan_3556, dsx:GD604_12490, lpn:lpg2492, reh:H16_B1699, hya:HY04AAS1_1631, ret:RHE_CH02884, rpc:RPC_2107, bxe:Bxe_A0172, lpo:LPO_1336, bid:Bind_1201